A KEGG organism pathway
Organism: Sporosarcina sp. PTS2304 (Prokaryotes > Bacteria > Bacilli > Sporosarcina)
The steps and any description are KEGG's general ones. This genome's genes are matched to them by orthology.
Only part of this genome's gene assignments is listed here.

Reaction sequence 1 (genes listed for only part of it):
1) Pyruvate => (S)-2-Acetolactate. (S)-2-Acetolactate + CO2 <=> 2 Pyruvate (R00226, EC 2.2.1.6). Catalysed by acetolactate synthase I/II/III large subunit: ilvB (DV702_00705); acetolactate synthase I/III small subunit: DV702_00710.
2) (S)-2-Acetolactate => 3-Hydroxy-3-methyl-2-oxobutanoic acid. Reaction R05071.
3) 3-Hydroxy-3-methyl-2-oxobutanoic acid => (R)-2,3-Dihydroxy-3-methylbutanoate. Reaction R04440.
4) (R)-2,3-Dihydroxy-3-methylbutanoate => 3-Methyl-2-oxobutanoic acid. (R)-2,3-Dihydroxy-3-methylbutanoate <=> 3-Methyl-2-oxobutanoic acid + H2O (R04441, EC 4.2.1.9). Catalysed by dihydroxy-acid dehydratase: ilvD (DV702_00700).
5) 3-Methyl-2-oxobutanoic acid <=> L-Valine. L-Valine + 2-Oxoglutarate <=> 3-Methyl-2-oxobutanoic acid + L-Glutamate (R01214, EC 2.6.1.42). Catalysed by branched-chain amino acid aminotransferase: DV702_03155, DV702_03795.
6) New starting compound: 2-Oxobutanoate => (S)-2-Aceto-2-hydroxybutanoate. Pyruvate + 2-Oxobutanoate <=> (S)-2-Aceto-2-hydroxybutanoate + CO2 (R08648, EC 2.2.1.6). Catalysed by acetolactate synthase I/II/III large subunit: ilvB; acetolactate synthase I/III small subunit: DV702_00710.
7) (S)-2-Aceto-2-hydroxybutanoate => (R)-3-Hydroxy-3-methyl-2-oxopentanoate. Reaction R05069.
8) (R)-3-Hydroxy-3-methyl-2-oxopentanoate => (R)-2,3-Dihydroxy-3-methylpentanoate. Reaction R05068.
9) (R)-2,3-Dihydroxy-3-methylpentanoate => (S)-3-Methyl-2-oxopentanoic acid. (R)-2,3-Dihydroxy-3-methylpentanoate <=> (S)-3-Methyl-2-oxopentanoic acid + H2O (R05070, EC 4.2.1.9). Catalysed by dihydroxy-acid dehydratase: ilvD.
10) (S)-3-Methyl-2-oxopentanoic acid <=> L-Isoleucine. L-Isoleucine + 2-Oxoglutarate <=> (S)-3-Methyl-2-oxopentanoic acid + L-Glutamate (R02199, EC 2.6.1.42). Catalysed by branched-chain amino acid aminotransferase: DV702_03155, DV702_03795.

Reaction sequence 2 (genes listed for only part of it):
1) L-Glutamate => N-Acetyl-L-glutamate. Acetyl-CoA + L-Glutamate <=> CoA + N-Acetyl-L-glutamate (R00259, EC 2.3.1.1). Catalysed by glutamate N-acetyltransferase / amino-acid N-acetyltransferase: argJ (DV702_07570).
2) N-Acetyl-L-glutamate => N-Acetyl-L-glutamate 5-phosphate. ATP + N-Acetyl-L-glutamate <=> ADP + N-Acetyl-L-glutamate 5-phosphate (R02649, EC 2.7.2.8). Catalysed by acetylglutamate kinase: argB (DV702_07565).
3) N-Acetyl-L-glutamate 5-phosphate => N-Acetyl-L-glutamate 5-semialdehyde. Reaction R03443.
4) N-Acetyl-L-glutamate 5-semialdehyde => N-Acetylornithine. N-Acetylornithine + 2-Oxoglutarate <=> N-Acetyl-L-glutamate 5-semialdehyde + L-Glutamate (R02283, EC 2.6.1.11). Catalysed by acetylornithine/N-succinyldiaminopimelate aminotransferase: DV702_07560.
5) N-Acetylornithine => L-Ornithine. N-Acetylornithine + L-Glutamate <=> L-Ornithine + N-Acetyl-L-glutamate (R02282, EC 2.3.1.35). Catalysed by glutamate N-acetyltransferase / amino-acid N-acetyltransferase: argJ.

Reaction sequence 3:
1) 3-Methyl-2-oxobutanoic acid + Acetyl-CoA => alpha-Isopropylmalate. alpha-Isopropylmalate + CoA <=> Acetyl-CoA + 3-Methyl-2-oxobutanoic acid + H2O (R01213, EC 2.3.3.13). Catalysed by 2-isopropylmalate synthase: DV702_00720, DV702_14375.
2) alpha-Isopropylmalate => (2R,3S)-3-Isopropylmalate. alpha-Isopropylmalate <=> 2-Isopropylmaleate + H2O (R03968, EC 4.2.1.33). Catalysed by 3-isopropylmalate/(R)-2-methylmalate dehydratase large subunit: leuC (DV702_00730); 3-isopropylmalate/(R)-2-methylmalate dehydratase small subunit: leuD (DV702_00735). Then: (2R,3S)-3-Isopropylmalate <=> 2-Isopropylmaleate + H2O (R04001, EC 4.2.1.33). Catalysed by 3-isopropylmalate/(R)-2-methylmalate dehydratase large subunit: leuC; 3-isopropylmalate/(R)-2-methylmalate dehydratase small subunit: leuD.
3) (2R,3S)-3-Isopropylmalate => 4-Methyl-2-oxopentanoate. (2R,3S)-3-Isopropylmalate + NAD+ <=> (2S)-2-Isopropyl-3-oxosuccinate + NADH + H+ (R04426, EC 1.1.1.85). Catalysed by 3-isopropylmalate dehydrogenase: leuB (DV702_00725). Then: 4-Methyl-2-oxopentanoate + CO2 <=> (2S)-2-Isopropyl-3-oxosuccinate (R01652). Non-enzymatic.

Reaction sequence 4 (genes listed for only part of it):
1) L-Aspartate => 4-Phospho-L-aspartate. ATP + L-Aspartate <=> ADP + 4-Phospho-L-aspartate (R00480, EC 2.7.2.4). Catalysed by aspartate kinase: DV702_13780.
2) 4-Phospho-L-aspartate => L-Aspartate 4-semialdehyde. L-Aspartate 4-semialdehyde + Orthophosphate + NADP+ <=> 4-Phospho-L-aspartate + NADPH + H+ (R02291, EC 1.2.1.11). Catalysed by aspartate-semialdehyde dehydrogenase: asd (DV702_02850).
3) L-Aspartate 4-semialdehyde => L-2,4-Diaminobutanoate. L-Glutamate + L-Aspartate 4-semialdehyde <=> 2-Oxoglutarate + L-2,4-Diaminobutanoate (R06977, EC 2.6.1.76). Catalysed by diaminobutyrate-2-oxoglutarate transaminase: ectB (DV702_14975).
4) L-2,4-Diaminobutanoate => N(gamma)-Acetyldiaminobutyrate. L-2,4-Diaminobutanoate + Acetyl-CoA <=> N(gamma)-Acetyldiaminobutyrate + CoA (R06978, EC 2.3.1.178). Catalysed by L-2,4-diaminobutyric acid acetyltransferase: ectA (DV702_14970).
5) N(gamma)-Acetyldiaminobutyrate => Ectoine. Reaction R06979.

Reaction sequence 5 (genes listed for only part of it):
1) Oxaloacetate + Acetyl-CoA => Citrate. Reaction R00351.
2) Citrate => Isocitrate. Citrate <=> cis-Aconitate + H2O (R01325, EC 4.2.1.3). Catalysed by aconitate hydratase A / 2-methylisocitrate dehydratase: acnA (DV702_05070). Then: Isocitrate <=> cis-Aconitate + H2O (R01900, EC 4.2.1.3). Catalysed by aconitate hydratase A / 2-methylisocitrate dehydratase: acnA. Alternatively: Citrate <=> Isocitrate (R01324, EC 4.2.1.3). Catalysed by aconitate hydratase A / 2-methylisocitrate dehydratase: acnA.
3) Isocitrate => 2-Oxoglutarate. Reaction R01899 then R00268 or R00267 or R00709.

Reaction sequence 6 (genes listed for only part of it):
1) Pyruvate => (R)-2-Methylmalate. Reaction R07399.
2) (R)-2-Methylmalate => 2-Methylmaleate. (R)-2-Methylmalate <=> 2-Methylmaleate + H2O (R03896, EC 4.2.1.35). Catalysed by 3-isopropylmalate/(R)-2-methylmalate dehydratase large subunit: leuC; 3-isopropylmalate/(R)-2-methylmalate dehydratase small subunit: leuD.
3) 2-Methylmaleate => D-erythro-3-Methylmalate. 2-Methylmaleate + H2O <=> D-erythro-3-Methylmalate (R03898, EC 4.2.1.35). Catalysed by 3-isopropylmalate/(R)-2-methylmalate dehydratase large subunit: leuC; 3-isopropylmalate/(R)-2-methylmalate dehydratase small subunit: leuD.
4) D-erythro-3-Methylmalate => 2-Oxobutanoate. 2-Oxobutanoate + CO2 + NADH + H+ <=> D-erythro-3-Methylmalate + NAD+ (R00994, EC 1.1.1.85). Catalysed by 3-isopropylmalate dehydrogenase: leuB.

Further reactions:
* Links 2-Oxoglutarate + L-Phenylalanine and L-Glutamate + Phenylpyruvate. L-Phenylalanine + 2-Oxoglutarate <=> Phenylpyruvate + L-Glutamate (R00694, EC 2.6.1.1). Catalysed by aspartate aminotransferase: DV702_03590.
* Links 2-Oxoglutarate + L-Tyrosine and L-Glutamate + 3-(4-Hydroxyphenyl)pyruvate. L-Tyrosine + 2-Oxoglutarate <=> 3-(4-Hydroxyphenyl)pyruvate + L-Glutamate (R00734, EC 2.6.1.1). Catalysed by aspartate aminotransferase: DV702_03590.
* 2-Oxoglutarate => Succinyl-CoA. 2-Oxoglutarate + CoA + NAD+ <=> Succinyl-CoA + CO2 + NADH + H+ (R08549, EC 1.2.1.105). Catalysed by 2-oxoglutarate dehydrogenase E1 component: DV702_05260; dihydrolipoyl dehydrogenase: lpdA (DV702_01900), lpdA (DV702_04625).
* 2-Oxoadipate => Glutaryl-CoA. 2-Oxoadipate + CoA + NAD+ <=> Glutaryl-CoA + CO2 + NADH + H+ (R01933, EC 1.2.1.-). Catalysed by dihydrolipoyl dehydrogenase: lpdA.
* Pyruvate => Acetyl-CoA. Pyruvate + CoA + NAD+ <=> Acetyl-CoA + CO2 + NADH + H+ (R00209, EC 1.2.1.104). Catalysed by pyruvate dehydrogenase E1 component subunit alpha: pdhA (DV702_01885); pyruvate dehydrogenase E1 component subunit beta: DV702_01890; dihydrolipoyl dehydrogenase: lpdA; pyruvate dehydrogenase E2 component (dihydrolipoyllysine-residue acetyltransferase): DV702_01895.
* 3-Methyl-2-oxobutanoic acid => 2-Methylpropanoyl-CoA. 3-Methyl-2-oxobutanoic acid + CoA + NAD+ <=> 2-Methylpropanoyl-CoA + CO2 + NADH + H+ (R01210, EC 1.2.1.25). Catalysed by 2-oxoisovalerate dehydrogenase E1 component subunit beta: DV702_04635; dihydrolipoyl dehydrogenase: lpdA; 2-oxoisovalerate dehydrogenase E2 component (dihydrolipoyl transacylase): DV702_04640.
* 2-Oxobutanoate <=> (S)-2-Aminobutanoate. (S)-2-Aminobutanoate + 2-Oxoglutarate <=> 2-Oxobutanoate + L-Glutamate (R10991, EC 2.6.1.42). Catalysed by branched-chain amino acid aminotransferase: DV702_03155, DV702_03795.
* (S)-3-Methyl-2-oxopentanoic acid => (S)-2-Methylbutanoyl-CoA. (S)-3-Methyl-2-oxopentanoic acid + CoA + NAD+ <=> (S)-2-Methylbutanoyl-CoA + CO2 + NADH + H+ (R03171, EC 1.2.1.25). Catalysed by 2-oxoisovalerate dehydrogenase E1 component subunit beta: DV702_04635; dihydrolipoyl dehydrogenase: lpdA; 2-oxoisovalerate dehydrogenase E2 component (dihydrolipoyl transacylase): DV702_04640.
* Oxaloacetate <=> L-Aspartate. L-Aspartate + 2-Oxoglutarate <=> Oxaloacetate + L-Glutamate (R00355, EC 2.6.1.1). Catalysed by aspartate aminotransferase: DV702_03590.
* alpha-Isopropylmalate => (2R,3S)-3-Isopropylmalate. (2R,3S)-3-Isopropylmalate <=> alpha-Isopropylmalate (R10170, EC 4.2.1.33). Catalysed by 3-isopropylmalate/(R)-2-methylmalate dehydratase large subunit: leuC; 3-isopropylmalate/(R)-2-methylmalate dehydratase small subunit: leuD.
* (2R,3S)-3-Isopropylmalate => 4-Methyl-2-oxopentanoate. (2R,3S)-3-Isopropylmalate + NAD+ <=> 4-Methyl-2-oxopentanoate + CO2 + NADH + H+ (R10052, EC 1.1.1.85). Catalysed by 3-isopropylmalate dehydrogenase: leuB.
* 4-Methyl-2-oxopentanoate <=> L-Leucine. L-Leucine + 2-Oxoglutarate <=> 4-Methyl-2-oxopentanoate + L-Glutamate (R01090, EC 2.6.1.42). Catalysed by branched-chain amino acid aminotransferase: DV702_03155, DV702_03795.
* 4-Methyl-2-oxopentanoate => 3-Methylbutanoyl-CoA. 4-Methyl-2-oxopentanoate + CoA + NAD+ <=> 3-Methylbutanoyl-CoA + CO2 + NADH + H+ (R01651, EC 1.2.1.25). Catalysed by 2-oxoisovalerate dehydrogenase E1 component subunit beta: DV702_04635; dihydrolipoyl dehydrogenase: lpdA; 2-oxoisovalerate dehydrogenase E2 component (dihydrolipoyl transacylase): DV702_04640.
* 2-(2'-Methylthio)ethylmalic acid <=> 3-(2'-Methylthio)ethylmalic acid (R08620, EC 4.2.1.170). Catalysed by 3-isopropylmalate/(R)-2-methylmalate dehydratase large subunit: leuC.
* Links 2-Oxo-5-methylthiopentanoic acid and Homomethionine. 2-Oxo-5-methylthiopentanoic acid + L-Amino acid <=> Homomethionine + 2-Oxo acid (R08622, EC 2.6.1.-). Catalysed by branched-chain amino acid aminotransferase: DV702_03155, DV702_03795.
* 2-(3'-Methylthio)propylmalic acid <=> 3-(3'-Methylthio)propylmalic acid (R08624, EC 4.2.1.170). Catalysed by 3-isopropylmalate/(R)-2-methylmalate dehydratase large subunit: leuC.
* Links 2-Oxo-6-methylthiohexanoic acid and Dihomomethionine. 2-Oxo-6-methylthiohexanoic acid + L-Amino acid <=> Dihomomethionine + 2-Oxo acid (R08626, EC 2.6.1.-). Catalysed by branched-chain amino acid aminotransferase: DV702_03155, DV702_03795.
* 2-(4'-Methylthio)butylmalic acid <=> 3-(4'-Methylthio)butylmalic acid (R08628, EC 4.2.1.170). Catalysed by 3-isopropylmalate/(R)-2-methylmalate dehydratase large subunit: leuC.
* 2-(5'-Methylthio)pentylmalic acid <=> 3-(5'-Methylthio)pentylmalic acid (R08634, EC 4.2.1.170). Catalysed by 3-isopropylmalate/(R)-2-methylmalate dehydratase large subunit: leuC.
* 2-(6'-Methylthio)hexylmalic acid <=> 3-(6'-Methylthio)hexylmalic acid (R08641, EC 4.2.1.170). Catalysed by 3-isopropylmalate/(R)-2-methylmalate dehydratase large subunit: leuC.
* 2-(7'-Methylthio)heptylmalic acid <=> 3-(7'-Methylthio)heptylmalic acid (R08645, EC 4.2.1.170). Catalysed by 3-isopropylmalate/(R)-2-methylmalate dehydratase large subunit: leuC.

Name of this pathway: 2-Oxocarboxylic acid metabolism - Sporosarcina sp. PTS2304
KEGG pathway spos01210
Class: Pathway map

Modules complete in this genome:
* Valine/isoleucine biosynthesis, pyruvate => valine / 2-oxobutanoate => isoleucine (M00019)
* Ornithine biosynthesis, glutamate => ornithine (M00028)
* Ectoine biosynthesis, aspartate => ectoine (M00033)
* Citrate cycle, first carbon oxidation, oxaloacetate => 2-oxoglutarate (M00010)
* Citrate cycle, second carbon oxidation, 2-oxoglutarate => oxaloacetate (M00011)
* Leucine biosynthesis, 2-oxoisovalerate => 2-oxoisocaproate (M00432)
* Pyruvate oxidation, pyruvate => acetyl-CoA (M00307)
